# Biosynthesis of nucleotide sugars - Pseudomonas cavernae
KEGG pathway pcav01250
Organism: Pseudomonas cavernae (Prokaryotes > Bacteria > other Gammaproteobacteria > Pseudomonas)
Projected from a reference pathway through KEGG orthologs, so not all of it need apply to this organism.
Only part of this genome's gene assignments is listed here.
Class: Pathway map

UDP-MurNAc biosynthesis, Fru-6P => UDP-MurNAc (module M00995, complete in this genome)
1. D-Fructose 6-phosphate => D-Glucosamine 6-phosphate. L-Glutamine + D-Fructose 6-phosphate <=> L-Glutamate + D-Glucosamine 6-phosphate (R00768, EC 2.6.1.16). Catalysed by glutamine---fructose-6-phosphate transaminase (isomerizing): glmS (D3880_22475).
2. D-Glucosamine 6-phosphate => alpha-D-Glucosamine 1-phosphate. alpha-D-Glucosamine 1-phosphate <=> D-Glucosamine 6-phosphate (R02060, EC 5.4.2.10). Catalysed by phosphoglucosamine mutase: D3880_04240.
3. alpha-D-Glucosamine 1-phosphate => N-Acetyl-alpha-D-glucosamine 1-phosphate. Acetyl-CoA + alpha-D-Glucosamine 1-phosphate <=> CoA + N-Acetyl-alpha-D-glucosamine 1-phosphate (R05332, EC 2.3.1.157). Catalysed by bifunctional UDP-N-acetylglucosamine pyrophosphorylase / glucosamine-1-phosphate N-acetyltransferase: glmU (D3880_22485).
4. N-Acetyl-alpha-D-glucosamine 1-phosphate => UDP-N-acetyl-alpha-D-glucosamine. UTP + N-Acetyl-alpha-D-glucosamine 1-phosphate <=> Diphosphate + UDP-N-acetyl-alpha-D-glucosamine (R00416, EC 2.7.7.23). Catalysed by bifunctional UDP-N-acetylglucosamine pyrophosphorylase / glucosamine-1-phosphate N-acetyltransferase: glmU.
5. UDP-N-acetyl-alpha-D-glucosamine => UDP-N-acetyl-3-(1-carboxyvinyl)-D-glucosamine. Phosphoenolpyruvate + UDP-N-acetyl-alpha-D-glucosamine <=> UDP-N-acetyl-3-(1-carboxyvinyl)-D-glucosamine + Orthophosphate (R00660, EC 2.5.1.7). Catalysed by UDP-N-acetylglucosamine 1-carboxyvinyltransferase: murA (D3880_18490).
6. UDP-N-acetyl-3-(1-carboxyvinyl)-D-glucosamine => UDP-N-acetylmuramate. UDP-N-acetylmuramate + NAD+ <=> UDP-N-acetyl-3-(1-carboxyvinyl)-D-glucosamine + NADH + H+ (R03191, EC 1.3.1.98). Catalysed by UDP-N-acetylmuramate dehydrogenase: D3880_14085. Alternatively: UDP-N-acetylmuramate + NADP+ <=> UDP-N-acetyl-3-(1-carboxyvinyl)-D-glucosamine + NADPH + H+ (R03192, EC 1.3.1.98). Catalysed by UDP-N-acetylmuramate dehydrogenase: D3880_14085.

ADP-LDmanHep biosynthesis, sedoheptulose-7P => ADP-LDmanHep (module M00064, complete in this genome)
1. Sedoheptulose 7-phosphate <=> D-glycero-beta-D-manno-Heptose 7-phosphate (R05645, EC 5.3.1.28). Catalysed by D-sedoheptulose 7-phosphate isomerase: D3880_18370.
2. D-glycero-beta-D-manno-Heptose 7-phosphate => D-glycero-beta-D-manno-Heptose 1,7-bisphosphate. ATP + D-glycero-beta-D-manno-Heptose 7-phosphate <=> ADP + D-glycero-beta-D-manno-Heptose 1,7-bisphosphate (R05646, EC 2.7.1.167). Catalysed by D-beta-D-heptose 7-phosphate kinase / D-beta-D-heptose 1-phosphate adenosyltransferase: hldE (D3880_20185).
3. D-glycero-beta-D-manno-Heptose 1,7-bisphosphate => D-glycero-beta-D-manno-Heptose 1-phosphate. D-glycero-beta-D-manno-Heptose 1,7-bisphosphate + H2O <=> D-glycero-beta-D-manno-Heptose 1-phosphate + Orthophosphate (R05647, EC 3.1.3.82). Catalysed by D-glycero-D-manno-heptose 1,7-bisphosphate phosphatase: D3880_00030.
4. D-glycero-beta-D-manno-Heptose 1-phosphate => ADP-D-glycero-beta-D-manno-heptose. ATP + D-glycero-beta-D-manno-Heptose 1-phosphate <=> Diphosphate + ADP-D-glycero-beta-D-manno-heptose (R05644, EC 2.7.7.70). Catalysed by D-beta-D-heptose 7-phosphate kinase / D-beta-D-heptose 1-phosphate adenosyltransferase: hldE.
5. ADP-D-glycero-beta-D-manno-heptose <=> ADP-L-glycero-beta-D-manno-heptose (R05176, EC 5.1.3.20). Catalysed by ADP-L-glycero-D-manno-heptose 6-epimerase: rfaD (D3880_07565).

CMP-KDO biosynthesis, ribulose-5P => CMP-KDO (module M00063, complete in this genome)
1. D-Ribulose 5-phosphate => D-Arabinose 5-phosphate. D-Arabinose 5-phosphate <=> D-Ribulose 5-phosphate (R01530, EC 5.3.1.13). Catalysed by arabinose-5-phosphate isomerase: D3880_18525.
2. D-Arabinose 5-phosphate => 3-Deoxy-D-manno-octulosonate 8-phosphate. 3-Deoxy-D-manno-octulosonate 8-phosphate + Orthophosphate <=> Phosphoenolpyruvate + D-Arabinose 5-phosphate + H2O (R03254, EC 2.5.1.55). Catalysed by 2-dehydro-3-deoxyphosphooctonate aldolase (KDO 8-P synthase): D3880_06730.
3. 3-Deoxy-D-manno-octulosonate 8-phosphate => 3-Deoxy-D-manno-octulosonate. 3-Deoxy-D-manno-octulosonate 8-phosphate + H2O <=> 3-Deoxy-D-manno-octulosonate + Orthophosphate (R03350, EC 3.1.3.45). Catalysed by 3-deoxy-D-manno-octulosonate 8-phosphate phosphatase (KDO 8-P phosphatase): D3880_18530.
4. 3-Deoxy-D-manno-octulosonate => CMP-3-deoxy-D-manno-octulosonate. CTP + 3-Deoxy-D-manno-octulosonate <=> Diphosphate + CMP-3-deoxy-D-manno-octulosonate (R03351, EC 2.7.7.38). Catalysed by 3-deoxy-manno-octulosonate cytidylyltransferase (CMP-KDO synthetase): D3880_14095.

dTDP-L-Rha biosynthesis, Glc-1P => dTDP-L-Rha (module M00793, complete in this genome)
1. D-Glucose 1-phosphate => dTDP-glucose. dTTP + D-Glucose 1-phosphate <=> Diphosphate + dTDP-glucose (R02328, EC 2.7.7.24). Catalysed by glucose-1-phosphate thymidylyltransferase: rfbA (D3880_13465), rfbA (D3880_21585).
2. dTDP-glucose => dTDP-4-oxo-6-deoxy-D-glucose. dTDP-glucose <=> dTDP-4-oxo-6-deoxy-D-glucose + H2O (R06513, EC 4.2.1.46). Catalysed by dTDP-glucose 4,6-dehydratase: rfbB (D3880_13470), rfbB (D3880_21580).
3. dTDP-4-oxo-6-deoxy-D-glucose <=> dTDP-4-dehydro-beta-L-rhamnose (R06514, EC 5.1.3.13). Catalysed by dTDP-4-dehydrorhamnose 3,5-epimerase: rfbC (D3880_21590).
4. dTDP-4-dehydro-beta-L-rhamnose => dTDP-L-rhamnose. dTDP-L-rhamnose + NADP+ <=> dTDP-4-dehydro-beta-L-rhamnose + NADPH + H+ (R02777, EC 1.1.1.133). Catalysed by dTDP-4-dehydrorhamnose reductase: D3880_02965, rfbD (D3880_21595).

UDP-MurNAc biosynthesis, anhMurNAc => UDP-MurNAc (module M00996, complete in this genome)
1. 1,6-Anhydro-N-acetyl-beta-muramate => N-Acetylmuramic acid 6-phosphate. ATP + 1,6-Anhydro-N-acetyl-beta-muramate + H2O <=> ADP + N-Acetylmuramic acid 6-phosphate (R12755, EC 2.7.1.170). Catalysed by anhydro-N-acetylmuramic acid kinase: D3880_02655.
2. N-Acetylmuramic acid 6-phosphate => N-Acetylmuramate. N-Acetylmuramic acid 6-phosphate + H2O <=> N-Acetylmuramate + Orthophosphate (R11785, EC 3.1.3.105). Catalysed by N-acetyl-D-muramate 6-phosphate phosphatase: mupP (D3880_14900).
3. N-Acetylmuramate => N-Acetylmuramic acid alpha-1-phosphate. N-Acetylmuramate + ATP <=> N-Acetylmuramic acid alpha-1-phosphate + ADP (R11024, EC 2.7.1.221). Catalysed by N-acetylmuramate 1-kinase: D3880_02515.
4. N-Acetylmuramic acid alpha-1-phosphate => UDP-N-acetylmuramate. N-Acetylmuramic acid alpha-1-phosphate + UTP <=> UDP-N-acetylmuramate + Diphosphate (R11025, EC 2.7.7.99). Catalysed by N-acetyl-alpha-D-muramate 1-phosphate uridylyltransferase: D3880_02520.

UDP-QuiNAc biosynthesis, UDP-GlcNAc => UDP-QuiNAc (module M01009, complete in this genome)
1. UDP-N-acetyl-alpha-D-glucosamine => UDP-2-acetamido-4-dehydro-2,6-dideoxyglucose. UDP-N-acetyl-alpha-D-glucosamine <=> UDP-2-acetamido-4-dehydro-2,6-dideoxyglucose + H2O (R10266, EC 4.2.1.135). Catalysed by UDP-N-acetylglucosamine 4,6-dehydratase: D3880_13410.
2. UDP-2-acetamido-4-dehydro-2,6-dideoxyglucose => UDP-2-acetamido-2,6-dideoxy-alpha-D-glucose. UDP-2-acetamido-4-dehydro-2,6-dideoxyglucose + NADPH + H+ <=> UDP-2-acetamido-2,6-dideoxy-alpha-D-glucose + NADP+ (R12556, EC 1.1.1.426). Catalysed by UDP-N-acetyl-alpha-D-quinovosamine dehydrogenase: D3880_13420. Alternatively: UDP-2-acetamido-4-dehydro-2,6-dideoxyglucose + NADH + H+ <=> UDP-2-acetamido-2,6-dideoxy-alpha-D-glucose + NAD+ (R12760, EC 1.1.1.426). Catalysed by UDP-N-acetyl-alpha-D-quinovosamine dehydrogenase: D3880_13420.

GDP-Man biosynthesis, Fru-6P => GDP-Man (module M01000, complete in this genome)
1. D-Fructose 6-phosphate <=> D-Mannose 6-phosphate. D-Mannose 6-phosphate <=> D-Fructose 6-phosphate (R00772, EC 5.3.1.8). Catalysed by mannose-1-phosphate guanylyltransferase / mannose-6-phosphate isomerase: D3880_05490, D3880_05555.
2. D-Mannose 6-phosphate <=> D-Mannose 1-phosphate (R01818, EC 5.4.2.8). Catalysed by phosphomannomutase / phosphoglucomutase: D3880_21765.
3. D-Mannose 1-phosphate => GDP-mannose. GTP + D-Mannose 1-phosphate <=> Diphosphate + GDP-mannose (R00885, EC 2.7.7.13). Catalysed by mannose-1-phosphate guanylyltransferase / mannose-6-phosphate isomerase: D3880_05490, D3880_05555.

UDP-ManNAc3NAcA biosynthesis, UDP-GlcNAc => UDP-ManNAc3NAcA (module M01035, partly present)
1. UDP-N-acetyl-alpha-D-glucosamine => UDP-N-acetyl-2-amino-2-deoxy-D-glucuronate. UDP-N-acetyl-alpha-D-glucosamine + 2 NAD+ + H2O <=> UDP-N-acetyl-2-amino-2-deoxy-D-glucuronate + 2 NADH + 2 H+ (R00421, EC 1.1.1.136). Catalysed by UDP-N-acetyl-D-glucosamine dehydrogenase: D3880_03185.
2. UDP-N-acetyl-2-amino-2-deoxy-D-glucuronate => UDP-2-acetamido-2-deoxy-alpha-D-ribo-hex-3-uluronate. UDP-N-acetyl-2-amino-2-deoxy-D-glucuronate + NAD+ <=> UDP-2-acetamido-2-deoxy-alpha-D-ribo-hex-3-uluronate + NADH + H+ (R10140, EC 1.1.1.335). Catalysed by UDP-N-acetyl-2-amino-2-deoxyglucuronate dehydrogenase: D3880_03190.
3. UDP-2-acetamido-2-deoxy-alpha-D-ribo-hex-3-uluronate => UDP-2-acetamido-3-amino-2,3-dideoxy-alpha-D-glucuronate. UDP-2-acetamido-2-deoxy-alpha-D-ribo-hex-3-uluronate + L-Glutamate <=> UDP-2-acetamido-3-amino-2,3-dideoxy-alpha-D-glucuronate + 2-Oxoglutarate (R10141, EC 2.6.1.98). Catalysed by UDP-2-acetamido-2-deoxy-ribo-hexuluronate aminotransferase: D3880_03200.
4. UDP-2-acetamido-3-amino-2,3-dideoxy-alpha-D-glucuronate => UDP-2,3-diacetamido-2,3-dideoxy-alpha-D-glucuronate. Acetyl-CoA + UDP-2-acetamido-3-amino-2,3-dideoxy-alpha-D-glucuronate <=> CoA + UDP-2,3-diacetamido-2,3-dideoxy-alpha-D-glucuronate (R10100, EC 2.3.1.201). Catalysed by UDP-2-acetamido-3-amino-2,3-dideoxy-glucuronate N-acetyltransferase: D3880_03195.
5. UDP-2,3-diacetamido-2,3-dideoxy-alpha-D-glucuronate => UDP-2,3-diacetamido-2,3-dideoxy-alpha-D-mannuronate. Reaction R09600.

UDP-Glc biosynthesis, Glc => UDP-Glc (module M00549, partly present)
1. alpha-D-Glucose => alpha-D-Glucose 6-phosphate. Reaction R01786 or R02189.
2. alpha-D-Glucose 6-phosphate => D-Glucose 1-phosphate. D-Glucose 1-phosphate <=> alpha-D-Glucose 6-phosphate (R00959, EC 5.4.2.2). Catalysed by phosphomannomutase / phosphoglucomutase: D3880_21765.
3. D-Glucose 1-phosphate => UDP-glucose. UTP + D-Glucose 1-phosphate <=> Diphosphate + UDP-glucose (R00289, EC 2.7.7.9). Catalysed by UTP--glucose-1-phosphate uridylyltransferase: galU (D3880_12160).

GDP-DDmanHep biosynthesis, sedoheptulose-7P => GDP-DDmanHep (module M01028, partly present)
1. Sedoheptulose 7-phosphate <=> D-glycero-alpha-D-manno-Heptose 7-phosphate (R09769, EC 5.3.1.28). Catalysed by D-sedoheptulose 7-phosphate isomerase: D3880_18370.
2. D-glycero-alpha-D-manno-Heptose 7-phosphate => D-glycero-alpha-D-manno-Heptose 1,7-bisphosphate. Reaction R09770.
3. D-glycero-alpha-D-manno-Heptose 1,7-bisphosphate => D-glycero-alpha-D-manno-Heptose 1-phosphate. D-glycero-alpha-D-manno-Heptose 1,7-bisphosphate + H2O <=> D-glycero-alpha-D-manno-Heptose 1-phosphate + Orthophosphate (R09771, EC 3.1.3.83). Catalysed by D-glycero-D-manno-heptose 1,7-bisphosphate phosphatase: D3880_00030.
4. D-glycero-alpha-D-manno-Heptose 1-phosphate => GDP-D-glycero-alpha-D-manno-heptose. Reaction R09772.

Further reactions
  CDP-4-dehydro-6-deoxy-D-glucose => CDP-4-dehydro-3,6-dideoxy-D-glucose. CDP-4-dehydro-3,6-dideoxy-D-glucose + NAD+ + H2O <=> CDP-4-dehydro-6-deoxy-D-glucose + NADH + H+ (R03391, EC 1.17.1.1). Catalysed by CDP-4-dehydro-6-deoxyglucose reductase, E3: D3880_21360.
  CDP-4-dehydro-6-deoxy-D-glucose => CDP-4-dehydro-3,6-dideoxy-D-glucose. CDP-4-dehydro-3,6-dideoxy-D-glucose + NADP+ + H2O <=> CDP-4-dehydro-6-deoxy-D-glucose + NADPH + H+ (R03392, EC 1.17.1.1). Catalysed by CDP-4-dehydro-6-deoxyglucose reductase, E3: D3880_21360.
  dTDP-4-oxo-6-deoxy-D-glucose => dTDP-4-amino-4,6-dideoxy-D-galactose. dTDP-4-amino-4,6-dideoxy-D-galactose + 2-Oxoglutarate <=> dTDP-4-oxo-6-deoxy-D-glucose + L-Glutamate (R04438, EC 2.6.1.59). Catalysed by dTDP-4-amino-4,6-dideoxygalactose transaminase: D3880_13450.
  UDP-N-acetyl-alpha-D-glucosamine <=> UDP-N-acetyl-D-mannosamine (R00420, EC 5.1.3.14). Catalysed by UDP-N-acetylglucosamine 2-epimerase (non-hydrolysing): D3880_06400.
  UDP-glucose <=> UDP-alpha-D-galactose (R00291, EC 5.1.3.2). Catalysed by UDP-glucose 4-epimerase: D3880_00495, D3880_02970, galE (D3880_03235).
  GDP-mannose => GDP-D-mannuronate. GDP-mannose + H2O + 2 NAD+ <=> GDP-D-mannuronate + 2 NADH + 2 H+ (R00880, EC 1.1.1.132). Catalysed by GDP-mannose 6-dehydrogenase: D3880_05550, D3880_05610.
  alpha-D-Glucose 6-phosphate <=> D-Fructose 6-phosphate (R13199, EC 5.3.1.9). Catalysed by glucose-6-phosphate isomerase: D3880_04350.
  N-Acetyl-D-glucosamine => N-Acetyl-alpha-D-glucosamine 1-phosphate. N-Acetyl-D-glucosamine + ATP <=> N-Acetyl-alpha-D-glucosamine 1-phosphate + ADP (R08968, EC 2.7.1.162, 2.7.1.-). Catalysed by N-acetylmuramate 1-kinase: D3880_02515.

Modules complete in this genome
  CMP-KDO biosynthesis, ribulose-5P => CMP-KDO (M00063)
  ADP-LDmanHep biosynthesis, sedoheptulose-7P => ADP-LDmanHep (M00064)
  dTDP-L-Rha biosynthesis, Glc-1P => dTDP-L-Rha (M00793)
  UDP-GlcNAc biosynthesis, prokaryotes, Fru-6P => UDP-GlcNAc (M00909)
  UDP-MurNAc biosynthesis, Fru-6P => UDP-MurNAc (M00995)
  UDP-QuiNAc biosynthesis, UDP-GlcNAc => UDP-QuiNAc (M01009)
  UDP-MurNAc biosynthesis, anhMurNAc => UDP-MurNAc (M00996)
  GDP-Man biosynthesis, Fru-6P => GDP-Man (M01000)
